Cardiolipin Biosynthesis CL(14:0/20:0/i-20:0/i-22:0) (SMP0276040)

Organism: Mus musculus
Category: Metabolite Pathway / Metabolic

Description:
Cardiolipin (CL) is an important component of the inner mitochondrial membrane where it constitutes about 20% of the total lipid composition. It is essential for the optimal function of numerous enzymes that are involved in mitochondrial energy metabolism (Wikipedia). Cardiolipin biosynthesis occurs mainly in the mitochondria, but there also exists an alternative synthesis route for CDP-diacylglycerol that takes place in the endoplasmic reticulum. This second route may supplement this pathway. All membrane-localized enzymes are coloured dark green in the image. First, dihydroxyacetone phosphate (or glycerone phosphate) from glycolysis is used by the cytosolic enzyme glycerol-3-phosphate dehydrogenase [NAD(+)] to synthesize sn-glycerol 3-phosphate. Second, the mitochondrial outer membrane enzyme glycerol-3-phosphate acyltransferase esterifies an acyl-group to the sn-1 position of sn-glycerol 3-phosphate to form 1-acyl-sn-glycerol 3-phosphate (lysophosphatidic acid or LPA). Third, the enzyme 1-acyl-sn-glycerol-3-phosphate acyltransferase converts LPA into phosphatidic acid (PA or 1,2-diacyl-sn-glycerol 3-phosphate) by esterifying an acyl-group to the sn-2 position of the glycerol backbone. PA is then transferred to the inner mitochondrial membrane to continue cardiolipin synthesis. Fourth, magnesium-dependent phosphatidate cytidylyltransferase catalyzes the conversion of PA into CDP-diacylglycerol. Fifth, CDP-diacylglycerol--glycerol-3-phosphate 3-phosphatidyltransferase synthesizes phosphatidylglycerophosphate (PGP). Sixth, phosphatidylglycerophosphatase and protein-tyrosine phosphatase dephosphorylates PGP to form phosphatidylglycerol (PG). Last, cardiolipin synthase catalyzes the synthesis of cardiolipin by transferring a phosphatidyl group from a second CDP-diacylglycerol to PG. It requires a divalent metal cation cofactor.

Reactions among these elements:
1. Dihydroxyacetone phosphate + NADH => Glycerol 3-phosphate + NAD; catalyst: Glycerol-3-phosphate dehydrogenase [NAD(+)], cytoplasmic (Gpd1)
2. CDP-DG(14:0/20:0) + Glycerol 3-phosphate => PGP(14:0/20:0) + Cytidine monophosphate; catalyst: CDP-diacylglycerol--glycerol-3-phosphate 3-phosphatidyltransferase, mitochondrial
3. Tetradecanoyl-CoA  + Glycerol 3-phosphate => Coenzyme A + LysoPA(14:0/0:0); catalyst: Glycerol-3-phosphate acyltransferase (Gpam), glycerol-3-phosphate acyltransferase
4. LysoPA(14:0/0:0) + Eicosanoyl-CoA => Coenzyme A + PA(14:0/20:0); catalyst: 1-Acyl-sn-glycerol-3-phosphate acyltransferase epsilon

Proteins:
Glycerol-3-phosphate dehydrogenase [NAD(+)], cytoplasmic (Gpd1, P13707); Glycerol-3-phosphate dehydrogenase [NAD(+)], cytoplasmic (Gpd1, Q5DTS5); 1-Acyl-sn-glycerol-3-phosphate acyltransferase epsilon (Agpat5, Q9D1E8); 1-acyl-sn-glycerol-3-phosphate acyltransferase epsilon (Agpat5, Q8CGN6); Phosphatidate cytidylyltransferase 2 (Cds2, Q99L43); Phosphatidate cytidylyltransferase 2 (Cds2, Q6NSU1); CDP-diacylglycerol--glycerol-3-phosphate 3-phosphatidyltransferase, mitochondrial (Pgs1, Q8BHF7); CDP-diacylglycerol--glycerol-3-phosphate 3-phosphatidyltransferase, mitochondrial (Pgs1, Q8R4R7); Phosphatidylglycerophosphatase and protein-tyrosine phosphatase 1 (Ptpmt1, Q66GT5); Phosphatidylglycerophosphatase and protein-tyrosine phosphatase 1 (Ptpmt1, Q9D622); Glycerol-3-phosphate acyltransferase; Cardiolipin synthase

Genes in the diagram:
Gpam, Crls1

Metabolites:
CDP-DG(14:0/20:0); CDP-DG(i-20:0/i-22:0); Coenzyme A; Cytidine monophosphate; Cytidine triphosphate; Dihydroxyacetone phosphate; Eicosanoyl-CoA; Glycerol 3-phosphate; Hydrogen Ion; LysoPA(14:0/0:0); NAD; NADH; PA(14:0/20:0); PG(16:0/16:0); PGP(14:0/20:0); Phosphate; Pyrophosphate; Tetradecanoyl-CoA ; Water

References:
PMID 3027100, PMID 3755721, PMID 3015943, PMID 1721057, PMID 16682971, PMID 16141072